TYR-DEG-4HPAC in an organism or community that the file does not name
Subsystem of GCA_025147325.1 (dienerlab/2026_strain_course), a genome-scale metabolic model of an organism or community that the file does not name. It holds 18 reactions and 1 gene.

1. Tryptamine:oxygen oxidoreductase(deaminating)(flavin-containing), EC 1.4.3.4
   H2O + O2 + Tryptamine -> NH3 + H2O2 + Indoleacetaldehyde  (cytosol)
   Genes: CP102262_1_789

2. Tyramine:oxygen oxidoreductase(deaminating)(flavin-containing), EC 1.4.3.4
   H2O + O2 + Tyramine -> NH3 + H2O2 + 4-Hydroxyphenylacetaldehyde  (cytosol)
   Genes: CP102262_1_789

3. Aminoacetone:oxygen oxidoreductase(deaminating)(flavin-containing), EC 1.4.3.4
   H2O + O2 + Aminoacetone -> NH3 + H2O2 + 2-Oxopropanal  (cytosol)
   Genes: CP102262_1_789

4. 4-[(1R)-2-Amino-1-hydroxyethyl]-1,2-benzenediol:oxygen oxidoreductase(deaminating)(flavin-containing), EC 1.4.3.4
   H2O + O2 + Arterenol -> NH3 + H2O2 + 3,4-Dihydroxymandelaldehyde  (cytosol)
   Genes: CP102262_1_789

5. Phenethylamine:oxygen oxidoreductase (deaminating), EC 1.4.3.4
   H2O + O2 + Phenethylamine -> NH3 + H2O2 + alpha-Tolualdehyde  (cytosol)
   Genes: CP102262_1_789

6. 5-Hydroxytryptamine:oxygen oxidoreductase(deaminating)(flavin-containing), EC 1.4.3.4
   H2O + O2 + Serotonin -> NH3 + H2O2 + 5-Hydroxyindoleacetaldehyde  (cytosol)
   Genes: CP102262_1_789

7. 4-[(1R)-1-Hydroxy-2-(methylamino)ethyl]-1,2-benzenediol:oxygen oxidoreductase(deaminating)(flavin-containing), EC 1.4.3.4
   H2O + O2 + L-Adrenaline -> H2O2 + 3,4-Dihydroxymandelaldehyde + Methanamine  (cytosol)
   Genes: CP102262_1_789

8. N-Acetylputrescine:oxygen oxidoreductase(deaminating)(flavin-containing), EC 1.4.3.4
   H2O + O2 + N-Acetylputrescine -> NH3 + H2O2 + N4-Acetylaminobutanal  (cytosol)
   Genes: CP102262_1_789

9. 4-(2-Aminoethyl)-1,2-benzenediol:oxygen oxidoreductase(deaminating)(flavin-containing), EC 1.4.3.4
   H2O + O2 + Dopamine -> NH3 + H2O2 + Protocatechuatealdehyde  (cytosol)
   Genes: CP102262_1_789

10. N-Methylhistamine:oxygen oxidoreductase (deaminating) (copper-containing), EC 1.4.3.4
   H2O + O2 + 3-Methylhistamine -> NH3 + H2O2 + Methylimidazoleacetaldehyde  (cytosol)
   Genes: CP102262_1_789

11. 3-Methoxytyramine:oxygen oxidoreductase (deaminating) (copper-containing), EC 1.4.3.4
   H2O + O2 + 3-Methoxytyramine -> NH3 + H2O2 + 3-Methoxy-4-hydroxyphenylacetaldehyde  (cytosol)
   Genes: CP102262_1_789

12. L-Normetanephrine:oxygen oxidoreductase (deaminating) (copper-containing), EC 1.4.3.4
   H2O + O2 + L-Normetanephrine -> NH3 + H2O2 + 3-Methoxy-4-hydroxyphenylglycolaldehyde  (cytosol)
   Genes: CP102262_1_789

13. L-Metanephrine:oxygen oxidoreductase (deaminating) (flavin-containing), EC 1.4.3.4
   H2O + O2 + L-Metanephrine -> H2O2 + Methanamine + 3-Methoxy-4-hydroxyphenylglycolaldehyde  (cytosol)
   Genes: CP102262_1_789

14. 3-Hydroxykynurenamine:oxygen oxidoreductase(deaminating)(flavin-containing), EC 1.4.3.4
   O2 + 3-Hydroxykynurenamine -> NH3 + H2O2 + Quinoline-4,8-diol  (cytosol)
   Genes: CP102262_1_789

15. 5-Hydroxykynurenamine:oxygen oxidoreductase(deaminating)(flavin-containing), EC 1.4.3.4
   O2 + 5-Hydroxykynurenamine -> NH3 + H2O2 + Quinoline-4,6-diol  (cytosol)
   Genes: CP102262_1_789

16. didemethylcitalopram:oxygen oxidoreductase(deaminating)(flavin-containing), EC 1.4.3.4
   H2O + O2 + Didemethylcitalopram -> NH3 + H2O2 + Citalopram aldehyde  (cytosol)
   Genes: CP102262_1_789

17. Citalopram:oxygen oxidoreductase(deaminating)(flavin-containing), EC 1.4.3.4
   H2O + O2 + Citalopram -> H2O2 + Citalopram aldehyde + (CH3)2NH  (cytosol)
   Genes: CP102262_1_789

18. Demethylcitalopram:oxygen oxidoreductase(deaminating)(flavin-containing), EC 1.4.3.4
   H2O + O2 + Demethylcitalopram -> H2O2 + Methanamine + Citalopram aldehyde  (cytosol)
   Genes: CP102262_1_789